Recon3D_consistent (saracardoso/Metabolic_Models): Glycine, serine, alanine, and threonine metabolism
Organism: Homo sapiens
12 reactions and 3 genes.
The model file names no subsystems; reactions are grouped by the subsystem or pathway that their identifiers have in BiGG, VMH, KEGG or MetaCyc, so a group may be only a fragment of its pathway.

1. Glycine N-Acyltransferase (RE2111M)
   3-Methylbut-2-enoyl-CoA + Glycine <=> 3-methylcrotonoylglycine + Coenzyme A + H+  (mitochondria)
   Genes: GLYAT

2. Glycine N-Acyltransferase (RE2427M), EC 2.3.1.13
   Glycine + Isovaleryl-CoA <=> Isovalerylglycine + Coenzyme A + H+  (mitochondria)
   Genes: GLYAT

3. Glycine N-Acyltransferase (RE2429M)
   Glycine + Isobutyryl-CoA <=> Isobutyrylglycine + Coenzyme A + H+  (mitochondria)
   Genes: GLYAT

4. Formation of Suberyl-Glycine (SUBGLYc)
   Glycine + Suberyl-CoA; octadioyl-CoA => Coenzyme A + H+ + Suberyl-Glycine  (cytosol)
   Genes: GLYAT

5. Formation of Propionyl-Glycine (PPIOGLYc)
   Glycine + Propanoyl-CoA <=> Coenzyme A + H+ + Propionyl-Glycine  (mitochondria)
   Genes: GLYAT

6. N, N-Dimethylglycine:Electron-Transfer Flavoprotein Oxidoreductase (Demethylating) (HMR_4700)
   Formaldehyde + H+ + Nicotinamide adenine dinucleotide phosphate - reduced + Sarcosine <=> N,N-Dimethylglycine + H2O + Nicotinamide adenine dinucleotide phosphate  (cytosol)
   Genes: PDPR or DMGDH

7. Glycine N-Acyltransferase (RE2428M)
   2-Methylbutanoyl-CoA + Glycine <=> 2-methylbutyrylglycine + Coenzyme A + H+  (mitochondria)
   Genes: GLYAT

8. Acetylation of Glycine (GLYACm)
   Acetyl-CoA + Glycine => Acetyl-Glycine + Coenzyme A + H+  (mitochondria)

9. Acetylation of Threonine (THRACm)
   Acetyl-CoA + L-Threonine => Acetyl-Threonine + Coenzyme A + H+  (mitochondria)

10. Acetylation of Homoserine (ACHOMm)
   Acetyl-CoA + L-Homoserine => Acetylhomoserine + Coenzyme A + H+  (mitochondria)

11. Formation of Tiglylglycine (TIGGLYc)
   Trans-2-Methylbut-2-enoyl-CoA + Glycine <=> Coenzyme A + H+ + Tiglyl Glycine  (mitochondria)
   Genes: GLYAT

12. Formation of Hexanoyl-Glycine (HEXGLYc)
   Glycine + Hexanoyl-CoA (n-C6:0CoA) => Coenzyme A + H+ + Hexanoyl-Glycine  (cytosol)
   Genes: GLYAT

Genes: GLYAT, PDPR, DMGDH